One subsystem of Gut microbiome atlas model msp_0345, a genome-scale metabolic model of Faecalibacterium prausnitzii 8 (metagenomic species pangenome msp_0345): 11 reactions.
The model file names no subsystems; reactions are grouped by the subsystem or pathway that their identifiers have in BiGG, VMH, KEGG or MetaCyc, so a group may be only a fragment of its pathway.

1. ATP:4-amino-5-hydroxymethyl-2-methylpyrimidine 5-phosphotransferase, EC 2.7.1.49
   ATP + Toxopyrimidine → ADP + 4-Amino-5-phosphomethyl-2-methylpyrimidine  (cytosol)

2. ATP:4-amino-2-methyl-5-phosphomethylpyrimidine phosphotransferase, EC 2.7.4.7
   ATP + 4-Amino-5-phosphomethyl-2-methylpyrimidine ⇌ ADP + 4-Amino-2-methyl-5-diphosphomethylpyrimidine  (cytosol)

3. 2-Methyl-4-amino-5-hydroxymethylpyrimidine-diphosphate:4-methyl-5-, EC 2.5.1.3
   H+ + 4-Methyl-5--2-phosphoethyl-thiazole + 4-Amino-2-methyl-5-diphosphomethylpyrimidine ⇌ PPi + Thiamine phosphate  (cytosol)

4. ATP:thiamin-phosphate phosphotransferase, EC 2.7.4.16
   ATP + Thiamine phosphate ⇌ ADP + TPP  (cytosol)

5. Thiamin diphosphate phosphohydrolase, EC 3.6.1.15
   H2O + TPP → Phosphate + H+ + Thiamine phosphate  (cytosol)

6. thiamin phosphatase, extracellular, EC 3.1.3.-, 3.1.3.2
   H2O + Thiamine phosphate → Phosphate + H+ + Thiamin  (cytosol)

7. ATP:thiamin pyrophosphotransferase, EC 2.7.6.2
   ATP + Thiamin → AMP + TPP  (cytosol)

8. ATP:thiamin pyrophosphotransferase, EC 2.7.4.15, 2.7.6.2
   ATP + TPP ⇌ ADP + Thiamin triphosphate  (cytosol)

9. ATP:4-methyl-5-(2-hydroxyethyl)-thiazole 2-phosphotransferase, EC 2.7.1.50
   ATP + 4-Methyl-5--2-hydroxyethyl-thiazole → ADP + 4-Methyl-5--2-phosphoethyl-thiazole  (cytosol)

10. 1-Deoxy-D-xylulose-5-phosphate pyruvate-lyase (carboxylating), EC 2.2.1.7
   Pyruvate + H+ + Glyceraldehyde3-phosphate → CO2 + 1-deoxy-D-xylulose5-phosphate  (cytosol)

11. L-cysteine:[ThiI] sulfurtransferase, EC 2.8.1.7
   L-Cysteine + C15811 ⇌ L-Alanine + C15812  (cytosol)

Subsystem: Thiamine metabolism